One subsystem of Path2Models BMID000000142060, a genome-scale metabolic model of Streptococcus pyogenes Alab49: 17 reactions and 15 genes.
The model assigns no subsystems; reactions are grouped by the KEGG pathway of their KEGG reaction, so a group may be only a fragment of its pathway. Arrows are two-way because the pipeline did not curate directions.

- D-fructofuranose 1,6-bisphosphate(4-) <-> D-glyceraldehyde 3-phosphate + glycerone phosphate in the intracellular. D-fructose-1,6-bisphosphate D-glyceraldehyde-3-phosphate-lyase (glycerone-phosphate-forming) (EC 4.1.2.13), encoded by SPYALAB49_001595.
- pyruvate + D-glyceraldehyde 3-phosphate <-> 2-dehydro-3-deoxy-6-phosphonato-D-gluconate(3-) in the intracellular. 2-dehydro-3-deoxy-D-gluconate-6-phosphate D-glyceraldehyde-3-phosphate-lyase (EC 4.1.2.-, 4.1.2.14), encoded by SPYALAB49_000559.
- H(+) + 2-dehydro-3-deoxy-6-phosphonato-D-gluconate(3-) + ADP <-> ATP + 2-dehydro-3-deoxy-D-gluconate in the intracellular. ATP:2-dehydro-3-deoxy-D-gluconate 6-phosphotransferase (EC 2.7.1.45), encoded by SPYALAB49_000558.
- D-glyceraldehyde 3-phosphate + acetaldehyde <-> 2-deoxy-D-ribofuranose 5-phosphate(2-) in the intracellular. 2-deoxy-D-ribose-5-phosphate acetaldehyde-lyase (D-glyceraldehyde-3-phosphate-forming) (EC 4.1.2.4), encoded by SPYALAB49_001576.
- 2-deoxy-alpha-D-ribose 1-phosphate(2-) <-> 2-deoxy-D-ribofuranose 5-phosphate(2-) in the intracellular. 2-deoxy-D-ribose 1-phosphate 1,5-phosphomutase (EC 5.4.2.7), encoded by SPYALAB49_000722.
- sedoheptulose 7-phosphate(2-) + D-glyceraldehyde 3-phosphate <-> D-xylulose 5-phosphate(2-) + D-ribose 5-phosphate in the intracellular. Sedoheptulose-7-phosphate:D-glyceraldehyde-3-phosphate glycolaldehyde transferase (EC 2.2.1.1), encoded by SPYALAB49_001418.
- H(+) + AMP + 5-phosphoribosyl diphosphate <-> ATP + D-ribose 5-phosphate in the intracellular. ATP:D-ribose-5-phosphate diphosphotransferase (EC 2.7.6.1), encoded by SPYALAB49_000047 or SPYALAB49_000844.
- alpha-D-ribose 1-phosphate(2-) <-> D-ribose 5-phosphate in the intracellular. D-Ribose 1,5-phosphomutase (EC 5.4.2.2, 5.4.2.7), encoded by SPYALAB49_000722 or SPYALAB49_000929.
- D-ribulose 5-phosphate(2-) <-> D-ribose 5-phosphate in the intracellular. D-ribose-5-phosphate aldose-ketose-isomerase (EC 5.3.1.20, 5.3.1.6), encoded by SPYALAB49_000721.
- D-xylulose 5-phosphate(2-) <-> D-ribulose 5-phosphate(2-) in the intracellular. D-Ribulose-5-phosphate 3-epimerase (EC 5.1.3.1), encoded by SPYALAB49_000257.
- D-xylulose 5-phosphate(2-) + D-erythrose 4-phosphate(2-) <-> D-glyceraldehyde 3-phosphate + beta-D-fructofuranose 6-phosphate(2-) in the intracellular. D-Fructose 6-phosphate:D-glyceraldehyde-3-phosphate glycolaldehyde transferase (EC 2.2.1.1), encoded by SPYALAB49_001418.
- D-erythrose 4-phosphate(2-) + beta-D-fructofuranose 6-phosphate(2-) <-> sedoheptulose 7-phosphate(2-) + D-glyceraldehyde 3-phosphate in the intracellular. sedoheptulose-7-phosphate:D-glyceraldehyde-3-phosphate glyceronetransferase (EC 2.2.1.2), encoded by SPYALAB49_001419 or SPYALAB49_001649.
- H(+) + D-fructofuranose 1,6-bisphosphate(4-) + ADP <-> ATP + beta-D-fructofuranose 6-phosphate(2-) in the intracellular. ATP:D-fructose-6-phosphate 1-phosphotransferase (EC 2.7.1.11), encoded by SPYALAB49_000977.
- beta-D-fructofuranose 6-phosphate(2-) <-> alpha-D-glucose 6-phosphate(2-) in the intracellular. alpha-D-Glucose 6-phosphate ketol-isomerase (EC 5.3.1.9), encoded by SPYALAB49_000221.
- alpha-D-glucose 6-phosphate(2-) <-> beta-D-glucose 6-phosphate(2-) in the intracellular. alpha-D-Glucose 6-phosphate ketol-isomerase (EC 5.1.3.15, 5.3.1.9), encoded by SPYALAB49_000221.
- H2O + D-fructofuranose 1,6-bisphosphate(4-) <-> beta-D-fructofuranose 6-phosphate(2-) + phosphate in the intracellular. D-Fructose-1,6-bisphosphate 1-phosphohydrolase (EC 3.1.3.11), encoded by SPYALAB49_000977.
- H(+) + AMP + D-fructofuranose 1,6-bisphosphate(4-) <-> ADP + beta-D-fructofuranose 6-phosphate(2-) in the intracellular. ADP:D-fructose-6-phosphate 1-phosphotransferase (EC 2.7.1.146), encoded by SPYALAB49_000977.

Genes: SPYALAB49_001595, SPYALAB49_000977, SPYALAB49_000221, SPYALAB49_000559, SPYALAB49_000722, SPYALAB49_001576, SPYALAB49_000047, SPYALAB49_000844, SPYALAB49_000929, SPYALAB49_001418, SPYALAB49_000721, SPYALAB49_000257, SPYALAB49_000558, SPYALAB49_001419, SPYALAB49_001649

Subsystem: Pentose phosphate pathway